Pathway: Biosynthesis of amino acids - Streptomyces sp. BRB040
KEGG pathway stbr01230
Organism: Streptomyces sp. BRB040 (Prokaryotes > Bacteria > Actinomycetota > Streptomyces)
Derived from the reference map by orthology, which does not show that the pathway is active here.
Only part of this genome's gene assignments is listed here.
Class: Pathway map

Valine/isoleucine biosynthesis, pyruvate => valine / 2-oxobutanoate => isoleucine (module M00019, complete in this genome)
1. Pyruvate => (S)-2-Acetolactate. (S)-2-Acetolactate + CO2 <=> 2 Pyruvate (R00226, EC 2.2.1.6). Catalysed by acetolactate synthase I/III small subunit: ilvN (ABDE16_10370).
2. (S)-2-Acetolactate <=> 3-Hydroxy-3-methyl-2-oxobutanoic acid (R05071, EC 1.1.1.86). Catalysed by ketol-acid reductoisomerase: ilvC (ABDE16_10365).
3. 3-Hydroxy-3-methyl-2-oxobutanoic acid => (R)-2,3-Dihydroxy-3-methylbutanoate. (R)-2,3-Dihydroxy-3-methylbutanoate + NADP+ <=> 3-Hydroxy-3-methyl-2-oxobutanoic acid + NADPH + H+ (R04440, EC 1.1.1.86). Catalysed by ketol-acid reductoisomerase: ilvC.
  Alternative to steps 2-3: (S)-2-Acetolactate => (R)-2,3-Dihydroxy-3-methylbutanoate. (R)-2,3-Dihydroxy-3-methylbutanoate + NADP+ <=> (S)-2-Acetolactate + NADPH + H+ (R04439, EC 1.1.1.86). Catalysed by ketol-acid reductoisomerase: ilvC.
4. (R)-2,3-Dihydroxy-3-methylbutanoate => 3-Methyl-2-oxobutanoic acid. (R)-2,3-Dihydroxy-3-methylbutanoate <=> 3-Methyl-2-oxobutanoic acid + H2O (R04441, EC 4.2.1.9). Catalysed by dihydroxy-acid dehydratase: ilvD (ABDE16_16275).
5. 3-Methyl-2-oxobutanoic acid <=> L-Valine. Reaction R01214.
6. New starting compound: 2-Oxobutanoate => (S)-2-Aceto-2-hydroxybutanoate. Pyruvate + 2-Oxobutanoate <=> (S)-2-Aceto-2-hydroxybutanoate + CO2 (R08648, EC 2.2.1.6). Catalysed by acetolactate synthase I/III small subunit: ilvN.
7. (S)-2-Aceto-2-hydroxybutanoate <=> (R)-3-Hydroxy-3-methyl-2-oxopentanoate (R05069, EC 1.1.1.86). Catalysed by ketol-acid reductoisomerase: ilvC.
8. (R)-3-Hydroxy-3-methyl-2-oxopentanoate => (R)-2,3-Dihydroxy-3-methylpentanoate. (R)-2,3-Dihydroxy-3-methylpentanoate + NADP+ <=> (R)-3-Hydroxy-3-methyl-2-oxopentanoate + NADPH + H+ (R05068, EC 1.1.1.86). Catalysed by ketol-acid reductoisomerase: ilvC.
9. (R)-2,3-Dihydroxy-3-methylpentanoate => (S)-3-Methyl-2-oxopentanoic acid. (R)-2,3-Dihydroxy-3-methylpentanoate <=> (S)-3-Methyl-2-oxopentanoic acid + H2O (R05070, EC 4.2.1.9). Catalysed by dihydroxy-acid dehydratase: ilvD.
10. (S)-3-Methyl-2-oxopentanoic acid <=> L-Isoleucine. Reaction R02199.

Lysine biosynthesis, succinyl-DAP pathway, aspartate => lysine (module M00016, complete in this genome)
1. L-Aspartate => 4-Phospho-L-aspartate. Reaction R00480.
2. 4-Phospho-L-aspartate => L-Aspartate 4-semialdehyde. Reaction R02291.
3. L-Aspartate 4-semialdehyde => (2S,4S)-4-Hydroxy-2,3,4,5-tetrahydrodipicolinate. Reaction R10147.
4. (2S,4S)-4-Hydroxy-2,3,4,5-tetrahydrodipicolinate => 2,3,4,5-Tetrahydrodipicolinate. 2,3,4,5-Tetrahydrodipicolinate + NAD+ + H2O <=> (2S,4S)-4-Hydroxy-2,3,4,5-tetrahydrodipicolinate + NADH + H+ (R04198, EC 1.17.1.8). Catalysed by 4-hydroxy-tetrahydrodipicolinate reductase: dapB (ABDE16_12500). Alternatively: 2,3,4,5-Tetrahydrodipicolinate + NADP+ + H2O <=> (2S,4S)-4-Hydroxy-2,3,4,5-tetrahydrodipicolinate + NADPH + H+ (R04199, EC 1.17.1.8). Catalysed by 4-hydroxy-tetrahydrodipicolinate reductase: dapB.
5. 2,3,4,5-Tetrahydrodipicolinate => N-Succinyl-2-L-amino-6-oxoheptanedioate. Succinyl-CoA + 2,3,4,5-Tetrahydrodipicolinate + H2O <=> CoA + N-Succinyl-2-L-amino-6-oxoheptanedioate (R04365, EC 2.3.1.117). Catalysed by 2,3,4,5-tetrahydropyridine-2,6-dicarboxylate N-succinyltransferase: dapD (ABDE16_27650).
6. N-Succinyl-2-L-amino-6-oxoheptanedioate => N-Succinyl-LL-2,6-diaminoheptanedioate. Reaction R04475.
7. N-Succinyl-LL-2,6-diaminoheptanedioate => LL-2,6-Diaminoheptanedioate. N-Succinyl-LL-2,6-diaminoheptanedioate + H2O <=> Succinate + LL-2,6-Diaminoheptanedioate (R02734, EC 3.5.1.18). Catalysed by succinyl-diaminopimelate desuccinylase: dapE (ABDE16_12915).
8. LL-2,6-Diaminoheptanedioate <=> meso-2,6-Diaminoheptanedioate (R02735, EC 5.1.1.7). Catalysed by diaminopimelate epimerase: dapF (ABDE16_09365).
9. meso-2,6-Diaminoheptanedioate => L-Lysine. meso-2,6-Diaminoheptanedioate <=> L-Lysine + CO2 (R00451, EC 4.1.1.20). Catalysed by diaminopimelate decarboxylase: lysA (ABDE16_11595).

Glycolysis, core module involving three-carbon compounds (module M00002, complete in this genome)
1. Glycerone phosphate <=> D-Glyceraldehyde 3-phosphate. D-Glyceraldehyde 3-phosphate <=> Glycerone phosphate (R01015, EC 5.3.1.1). Catalysed by triosephosphate isomerase (TIM): tpiA (ABDE16_27410).
2. D-Glyceraldehyde 3-phosphate <=> 3-Phospho-D-glyceroyl phosphate. D-Glyceraldehyde 3-phosphate + Orthophosphate + NAD+ <=> 3-Phospho-D-glyceroyl phosphate + NADH + H+ (R01061, EC 1.2.1.12). Catalysed by glyceraldehyde 3-phosphate dehydrogenase (phosphorylating): gap (ABDE16_36075).
3. 3-Phospho-D-glyceroyl phosphate <=> 3-Phospho-D-glycerate. Reaction R01512.
4. 3-Phospho-D-glycerate <=> 2-Phospho-D-glycerate. Reaction R01518.
5. 2-Phospho-D-glycerate <=> Phosphoenolpyruvate. 2-Phospho-D-glycerate <=> Phosphoenolpyruvate + H2O (R00658, EC 4.2.1.11). Catalysed by enolase 1/2/3: eno (ABDE16_21510).
6. Phosphoenolpyruvate => Pyruvate. ATP + Pyruvate <=> ADP + Phosphoenolpyruvate (R00200, EC 2.7.1.40). Catalysed by pyruvate kinase: pyk (ABDE16_11265), pyk (ABDE16_27080).

Pentose phosphate pathway, non-oxidative phase, fructose-6P => ribose-5P (module M00007, complete in this genome)
1. D-Fructose 6-phosphate + D-Glyceraldehyde 3-phosphate <=> D-Erythrose 4-phosphate + D-Xylulose 5-phosphate (R01067, EC 2.2.1.1). Catalysed by transketolase: tkt (ABDE16_05615).
2. D-Erythrose 4-phosphate + D-Fructose 6-phosphate <=> Sedoheptulose 7-phosphate + D-Glyceraldehyde 3-phosphate. Sedoheptulose 7-phosphate + D-Glyceraldehyde 3-phosphate <=> D-Erythrose 4-phosphate + D-Fructose 6-phosphate (R08575, EC 2.2.1.2). Catalysed by transaldolase: tal (ABDE16_05620), tal (ABDE16_27485).
3. Sedoheptulose 7-phosphate + D-Glyceraldehyde 3-phosphate <=> D-Ribose 5-phosphate + D-Xylulose 5-phosphate (R01641, EC 2.2.1.1). Catalysed by transketolase: tkt.
4. D-Xylulose 5-phosphate <=> D-Ribulose 5-phosphate. D-Ribulose 5-phosphate <=> D-Xylulose 5-phosphate (R01529, EC 5.1.3.1). Catalysed by ribulose-phosphate 3-epimerase: rpe (ABDE16_30460).
5. D-Ribulose 5-phosphate <=> D-Ribose 5-phosphate. Reaction R01056.

Serine biosynthesis, glycerate-3P => serine (module M00020, complete in this genome)
1. 3-Phospho-D-glycerate <=> 3-Phosphonooxypyruvate. 3-Phospho-D-glycerate + NAD+ <=> 3-Phosphonooxypyruvate + NADH + H+ (R01513, EC 1.1.1.95). Catalysed by D-3-phosphoglycerate dehydrogenase / 2-oxoglutarate reductase: serA (ABDE16_10360).
2. 3-Phosphonooxypyruvate <=> O-Phospho-L-serine. O-Phospho-L-serine + 2-Oxoglutarate <=> 3-Phosphonooxypyruvate + L-Glutamate (R04173, EC 2.6.1.52). Catalysed by phosphoserine aminotransferase: serC (ABDE16_20460).
3. O-Phospho-L-serine => L-Serine. O-Phospho-L-serine + H2O <=> L-Serine + Orthophosphate (R00582, EC 3.1.3.3). Catalysed by phosphoserine phosphatase: serB (ABDE16_28250).

Arginine biosynthesis, ornithine => arginine (module M00844, complete in this genome)
1. Carbamoyl phosphate + L-Ornithine => L-Citrulline. Carbamoyl phosphate + L-Ornithine <=> Orthophosphate + L-Citrulline (R01398, EC 2.1.3.3). Catalysed by ornithine carbamoyltransferase: argF (ABDE16_08535).
2. L-Citrulline + L-Aspartate => N-(L-Arginino)succinate. ATP + L-Citrulline + L-Aspartate <=> AMP + Diphosphate + N-(L-Arginino)succinate (R01954, EC 6.3.4.5). Catalysed by argininosuccinate synthase: argG (ABDE16_34190).
3. N-(L-Arginino)succinate => L-Arginine + Fumarate. N-(L-Arginino)succinate <=> Fumarate + L-Arginine (R01086, EC 4.3.2.1). Catalysed by argininosuccinate lyase: argH (ABDE16_29900).

Citrate cycle, first carbon oxidation, oxaloacetate => 2-oxoglutarate (module M00010, complete in this genome)
1. Oxaloacetate + Acetyl-CoA => Citrate. Reaction R00351.
2. Citrate => Isocitrate. Citrate <=> cis-Aconitate + H2O (R01325, EC 4.2.1.3). Catalysed by aconitate hydratase A / 2-methylisocitrate dehydratase: acnA (ABDE16_08425). Then: Isocitrate <=> cis-Aconitate + H2O (R01900, EC 4.2.1.3). Catalysed by aconitate hydratase A / 2-methylisocitrate dehydratase: acnA. Alternatively: Citrate <=> Isocitrate (R01324, EC 4.2.1.3). Catalysed by aconitate hydratase A / 2-methylisocitrate dehydratase: acnA.
3. Isocitrate => 2-Oxoglutarate. Isocitrate + NADP+ <=> Oxalosuccinate + NADPH + H+ (R01899, EC 1.1.1.42). Catalysed by isocitrate dehydrogenase: ABDE16_04800. Then: Oxalosuccinate <=> 2-Oxoglutarate + CO2 (R00268, EC 1.1.1.42). Catalysed by isocitrate dehydrogenase: ABDE16_04800. Alternatively: Isocitrate + NADP+ <=> 2-Oxoglutarate + CO2 + NADPH + H+ (R00267, EC 1.1.1.42). Catalysed by isocitrate dehydrogenase: ABDE16_04800.

Proline biosynthesis, glutamate => proline (module M00015, complete in this genome)
1. L-Glutamate => L-Glutamyl 5-phosphate. ATP + L-Glutamate <=> ADP + L-Glutamyl 5-phosphate (R00239, EC 2.7.2.11). Catalysed by glutamate 5-kinase: proB (ABDE16_24150).
2. L-Glutamyl 5-phosphate => L-Glutamate 5-semialdehyde. Reaction R03313.
3. L-Glutamate 5-semialdehyde => (S)-1-Pyrroline-5-carboxylate. L-Glutamate 5-semialdehyde <=> (S)-1-Pyrroline-5-carboxylate + H2O (R03314). Non-enzymatic.
4. (S)-1-Pyrroline-5-carboxylate => L-Proline. L-Proline + NADP+ <=> (S)-1-Pyrroline-5-carboxylate + NADPH + H+ (R01251, EC 1.5.1.2). Catalysed by pyrroline-5-carboxylate reductase: proC (ABDE16_16235).

Shikimate pathway, phosphoenolpyruvate + erythrose-4P => chorismate (module M00022, partly present)
1. Phosphoenolpyruvate + D-Erythrose 4-phosphate => 2-Dehydro-3-deoxy-D-arabino-heptonate 7-phosphate. Phosphoenolpyruvate + D-Erythrose 4-phosphate + H2O <=> 2-Dehydro-3-deoxy-D-arabino-heptonate 7-phosphate + Orthophosphate (R01826, EC 2.5.1.54). Catalysed by 3-deoxy-7-phosphoheptulonate synthase: ABDE16_11695.
2. 2-Dehydro-3-deoxy-D-arabino-heptonate 7-phosphate => 3-Dehydroquinate. 2-Dehydro-3-deoxy-D-arabino-heptonate 7-phosphate <=> 3-Dehydroquinate + Orthophosphate (R03083, EC 4.2.3.4). Catalysed by 3-dehydroquinate synthase: aroB (ABDE16_30315).
3. 3-Dehydroquinate => 3-Dehydroshikimate. 3-Dehydroquinate <=> 3-Dehydroshikimate + H2O (R03084, EC 4.2.1.10). Catalysed by 3-dehydroquinate dehydratase II: aroQ (ABDE16_27335).
4. 3-Dehydroshikimate => Shikimate. Reaction R02413.
5. Shikimate => Shikimate 3-phosphate. Reaction R02412.
6. Shikimate 3-phosphate => 5-O-(1-Carboxyvinyl)-3-phosphoshikimate. Phosphoenolpyruvate + Shikimate 3-phosphate <=> Orthophosphate + 5-O-(1-Carboxyvinyl)-3-phosphoshikimate (R03460, EC 2.5.1.19). Catalysed by 3-phosphoshikimate 1-carboxyvinyltransferase: aroA (ABDE16_12250).
7. 5-O-(1-Carboxyvinyl)-3-phosphoshikimate => Chorismate. 5-O-(1-Carboxyvinyl)-3-phosphoshikimate <=> Chorismate + Orthophosphate (R01714, EC 4.2.3.5). Catalysed by chorismate synthase: aroC (ABDE16_30305).

Phenylalanine biosynthesis, chorismate => phenylpyruvate => phenylalanine (module M00024, partly present)
1. Chorismate <=> Prephenate (R01715, EC 5.4.99.5). Catalysed by chorismate mutase: aroH (ABDE16_28485).
2. Prephenate => Phenylpyruvate. Prephenate <=> Phenylpyruvate + H2O + CO2 (R01373, EC 4.2.1.51). Catalysed by prephenate dehydratase: pheA (ABDE16_30500).
3. Phenylpyruvate => L-Phenylalanine. Reaction R00694.

Further reactions
  L-Homoserine => O-Phospho-L-homoserine. ATP + L-Homoserine <=> ADP + O-Phospho-L-homoserine (R01771, EC 2.7.1.39). Catalysed by homoserine kinase: thrB (ABDE16_11580).
  L-Homocysteine => L-Methionine. 5-Methyltetrahydrofolate + L-Homocysteine <=> Tetrahydrofolate + L-Methionine (R00946, EC 2.1.1.13). Catalysed by 5-methyltetrahydrofolate--homocysteine methyltransferase: metH (ABDE16_29420).
  L-Homocysteine => L-Methionine. 5-Methyltetrahydropteroyltri-L-glutamate + L-Homocysteine <=> Tetrahydropteroyltri-L-glutamate + L-Methionine (R04405, EC 2.1.1.14). Catalysed by 5-methyltetrahydropteroyltriglutamate--homocysteine methyltransferase: metE (ABDE16_03730).
  N-Acetyl-L-glutamate => N-Acetyl-L-glutamate 5-phosphate. ATP + N-Acetyl-L-glutamate <=> ADP + N-Acetyl-L-glutamate 5-phosphate (R02649, EC 2.7.2.8). Catalysed by acetylglutamate kinase: argB (ABDE16_29855).
  N-Acetyl-L-glutamate 5-phosphate => N-Acetyl-L-glutamate 5-semialdehyde. N-Acetyl-L-glutamate 5-semialdehyde + Orthophosphate + NADP+ <=> N-Acetyl-L-glutamate 5-phosphate + NADPH + H+ (R03443, EC 1.2.1.38). Catalysed by N-acetyl-gamma-glutamyl-phosphate reductase: argC (ABDE16_29845).
  L-Threonine => 2-Oxobutanoate. L-Threonine <=> 2-Oxobutanoate + Ammonia (R00996, EC 4.3.1.19). Catalysed by threonine dehydratase: ABDE16_35060.
  L-Methionine => S-Adenosyl-L-methionine. Orthophosphate + Diphosphate + S-Adenosyl-L-methionine <=> ATP + L-Methionine + H2O (R00177, EC 2.5.1.6). Catalysed by S-adenosylmethionine synthetase: metK (ABDE16_30405).
  Chorismate => Anthranilate. Chorismate + Ammonia <=> Anthranilate + Pyruvate + H2O (R00985, EC 4.1.3.27). Catalysed by anthranilate synthase component I: ABDE16_26940.
  Chorismate => Anthranilate. Chorismate + L-Glutamine <=> Anthranilate + Pyruvate + L-Glutamate (R00986, EC 4.1.3.27). Catalysed by anthranilate synthase component I: ABDE16_26940.
  Anthranilate => N-(5-Phospho-D-ribosyl)anthranilate. N-(5-Phospho-D-ribosyl)anthranilate + Diphosphate <=> Anthranilate + 5-Phospho-alpha-D-ribose 1-diphosphate (R01073, EC 2.4.2.18). Catalysed by anthranilate phosphoribosyltransferase: trpD (ABDE16_26405).
  Indoleglycerol phosphate => L-Tryptophan. L-Serine + Indoleglycerol phosphate <=> L-Tryptophan + D-Glyceraldehyde 3-phosphate + H2O (R02722, EC 4.2.1.20). Catalysed by tryptophan synthase alpha chain: trpA (ABDE16_03465), trpA (ABDE16_26970); tryptophan synthase beta chain: trpB (ABDE16_26965).
  O-Phospho-L-homoserine => L-Threonine. O-Phospho-L-homoserine + H2O <=> L-Threonine + Orthophosphate (R01466, EC 4.2.3.1). Catalysed by threonine synthase: thrC (ABDE16_11585), thrC (ABDE16_20180).
  (R)-2-Methylmalate => 2-Methylmaleate. (R)-2-Methylmalate <=> 2-Methylmaleate + H2O (R03896, EC 4.2.1.35). Catalysed by 3-isopropylmalate/(R)-2-methylmalate dehydratase large subunit: leuC (ABDE16_10140); 3-isopropylmalate/(R)-2-methylmalate dehydratase small subunit: leuD (ABDE16_10135).
  2-Methylmaleate => D-erythro-3-Methylmalate. 2-Methylmaleate + H2O <=> D-erythro-3-Methylmalate (R03898, EC 4.2.1.35). Catalysed by 3-isopropylmalate/(R)-2-methylmalate dehydratase large subunit: leuC; 3-isopropylmalate/(R)-2-methylmalate dehydratase small subunit: leuD.
  L-Arogenate => L-Phenylalanine. L-Arogenate <=> L-Phenylalanine + H2O + CO2 (R00691, EC 4.2.1.51). Catalysed by prephenate dehydratase: pheA.
  5-Phospho-alpha-D-ribose 1-diphosphate => 1-(5-Phospho-D-ribosyl)-ATP. 1-(5-Phospho-D-ribosyl)-ATP + Diphosphate <=> ATP + 5-Phospho-alpha-D-ribose 1-diphosphate (R01071, EC 2.4.2.17). Catalysed by ATP phosphoribosyltransferase: hisG (ABDE16_30885).
  Phosphoribosyl-AMP => 5-(5-Phospho-D-ribosylaminoformimino)-1-(5-phosphoribosyl)-imidazole-4-carboxamide. Phosphoribosyl-AMP + H2O <=> 5-(5-Phospho-D-ribosylaminoformimino)-1-(5-phosphoribosyl)-imidazole-4-carboxamide (R04037, EC 3.5.4.19). Catalysed by phosphoribosyl-AMP cyclohydrolase: hisI (ABDE16_26935).
  N-(5'-Phospho-D-1'-ribulosylformimino)-5-amino-1-(5''-phospho-D-ribosyl)-4-imidazolecarboxamide => D-erythro-1-(Imidazol-4-yl)glycerol 3-phosphate. N-(5'-Phospho-D-1'-ribulosylformimino)-5-amino-1-(5''-phospho-D-ribosyl)-4-imidazolecarboxamide + L-Glutamine <=> D-erythro-1-(Imidazol-4-yl)glycerol 3-phosphate + 1-(5'-Phosphoribosyl)-5-amino-4-imidazolecarboxamide + L-Glutamate (R04558, EC 4.3.2.10). Catalysed by imidazole glycerol-phosphate synthase subunit HisF: hisF (ABDE16_26910); imidazole glycerol-phosphate synthase subunit HisH: hisH (ABDE16_26895).
  L-Histidinol phosphate => L-Histidinol. L-Histidinol phosphate + H2O <=> L-Histidinol + Orthophosphate (R03013, EC 3.1.3.15). Catalysed by histidinol-phosphatase: hisN (ABDE16_12270).
  3-Methyl-2-oxobutanoic acid => alpha-Isopropylmalate. alpha-Isopropylmalate + CoA <=> Acetyl-CoA + 3-Methyl-2-oxobutanoic acid + H2O (R01213, EC 2.3.3.13). Catalysed by 2-isopropylmalate synthase: cimA (ABDE16_10290), leuA (ABDE16_24505).
  alpha-Isopropylmalate => (2R,3S)-3-Isopropylmalate. (2R,3S)-3-Isopropylmalate <=> alpha-Isopropylmalate (R10170, EC 4.2.1.33). Catalysed by 3-isopropylmalate/(R)-2-methylmalate dehydratase large subunit: leuC; 3-isopropylmalate/(R)-2-methylmalate dehydratase small subunit: leuD.
  L-Aspartate => L-Asparagine. ATP + L-Aspartate + L-Glutamine + H2O <=> AMP + Diphosphate + L-Asparagine + L-Glutamate (R00578, EC 6.3.5.4). Catalysed by asparagine synthase (glutamine-hydrolysing): asnB (ABDE16_00195).
  L-Glutamate => L-Glutamine. ATP + L-Glutamate + Ammonia <=> ADP + Orthophosphate + L-Glutamine (R00253, EC 6.3.1.2). Catalysed by glutamine synthetase: glnA (ABDE16_25960).
  L-Glutamine => L-Glutamate. 2 L-Glutamate + NADP+ <=> L-Glutamine + 2-Oxoglutarate + NADPH + H+ (R00114, EC 1.4.1.13). Catalysed by glutamate synthase (NADPH) large chain: gltB (ABDE16_27020).
  L-Serine => Pyruvate. L-Serine <=> Pyruvate + Ammonia (R00220, EC 4.3.1.19). Catalysed by threonine dehydratase: ABDE16_35060.
  2-Oxoglutarate <=> L-Glutamate. L-Alanine + 2-Oxoglutarate <=> Pyruvate + L-Glutamate (R00258, EC 2.6.1.2). Catalysed by alanine-synthesizing transaminase: ABDE16_14075.
  (S)-1-Pyrroline-5-carboxylate => L-Proline. L-Proline + NAD+ <=> (S)-1-Pyrroline-5-carboxylate + NADH + H+ (R01248, EC 1.5.1.2). Catalysed by pyrroline-5-carboxylate reductase: proC.
  L-Histidinol => L-Histidine. L-Histidinol + 2 NAD+ + H2O <=> L-Histidine + 2 NADH + 2 H+ (R01158, EC 1.1.1.23). Catalysed by histidinol dehydrogenase: hisD (ABDE16_26875).

Modules complete in this genome
  Valine/isoleucine biosynthesis, pyruvate => valine / 2-oxobutanoate => isoleucine (M00019)
  Serine biosynthesis, glycerate-3P => serine (M00020)
  Histidine biosynthesis, PRPP => histidine (M00026)
  Ornithine biosynthesis, glutamate => ornithine (M00028)
  Ectoine biosynthesis, aspartate => ectoine (M00033)
  Citrate cycle, first carbon oxidation, oxaloacetate => 2-oxoglutarate (M00010)
  Glycolysis, core module involving three-carbon compounds (M00002)
  Pentose phosphate pathway, non-oxidative phase, fructose-6P => ribose-5P (M00007)
  Proline biosynthesis, glutamate => proline (M00015)
  Lysine biosynthesis, succinyl-DAP pathway, aspartate => lysine (M00016)
  Isoleucine biosynthesis, threonine => 2-oxobutanoate => isoleucine (M00570)
  Leucine biosynthesis, 2-oxoisovalerate => 2-oxoisocaproate (M00432)
  Arginine biosynthesis, ornithine => arginine (M00844)
